Lysine metabolism in Homo sapiens
Subsystem of model_modified (SysBioChalmers/EnzymeConstrained_humanModels), a genome-scale metabolic model of Homo sapiens. It holds 25 reactions and 48 genes.

reaction | equation | compartment | EC | gene rule | PMID
HMR_4239 | 2-oxoadipate + CoA + NAD+ → CO2 + glutaryl-CoA + NADH | mitochondria | 1.2.4.2 | DLD and DLST and OGDH | 10676873
HMR_4596 | 2-oxoadipate + glutamate ⇌ AKG + L-2-aminoadipate | cytosol | 2.6.1.39 | AADAT | 8087205
HMR_6979 | AKG + N6,N6,N6-trimethyl-L-lysine + O2 → 3-hydroxy-N6,N6,N6-trimethyl-L-lysine + CO2 + succinate | cytosol | 1.14.11.8 | TMLHE | -
HMR_6980 | 3-hydroxy-N6,N6,N6-trimethyl-L-lysine + H+ → 4-trimethylammoniobutanal + glycine | cytosol | 2.1.2.1 | SHMT2 | -
HMR_6981 | 4-trimethylammoniobutanal + H2O + NAD+ → gamma-butyrobetaine + 2 H+ + NADH | cytosol | 1.2.1.47 | ALDH9A1 | -
HMR_6982 | AKG + gamma-butyrobetaine + O2 → CO2 + L-carnitine + succinate | cytosol | 1.4.11.1 | BBOX1 | -
HMR_6983 | L-lysine + AKG + 2 H+ + O2 → CO2 + H2O + procollagen-5-hydroxy-L-lysine + succinate | cytosol | 1.14.11.4 | PLOD1 or PLOD3 or PLOD2 | -
HMR_6984 | procollagen-5-hydroxy-L-lysine + UDP-galactose → 5-(D-galactosyloxy)-L-lysine-procollagen + H+ + UDP | cytosol | 2.4.1.50 | PLOD3 or COLGALT1 | -
HMR_6985 | 5-(D-galactosyloxy)-L-lysine-procollagen + UDP-glucose → 1,2-D-glucosyl-5-D-(galactosyloxy)-L-lysine-procollagen + H+ + UDP | cytosol | 2.4.1.66 | PLOD3 | -
HMR_4599 | 2-oxoadipate + H+ + lipoamide → CO2 + S-glutaryldihydrolipoamide | mitochondria | 1.2.4.2 | OGDH or DHTKD1 | 10676873
HMR_6415 | CoA + S-glutaryldihydrolipoamide → dihydrolipoamide + glutaryl-CoA | mitochondria | 2.3.1.61 | DLST | 9620315
HMR_6974 | lysine → L-lysine + H2O | cytosol | - | - | -
HMR_6975: HMR 6975 | L-lysine + SAM → N6-methyl-L-lysine + SAH | cytosol | 2.1.1.43 | (KMT2C and KMT2B) or (KMT2C and KMT2D) or KMT2E or SETD1A or SUV39H1 or DOT1L or NSD2 or KMT5B or ASH1L or KMT2A or KMT5C or SETDB2 or SETD1B or SETDB1 or ENSG00000145391 or NSD3 or SUV39H2 or NSD1 or SETMAR or EHMT1 or SETD2 or KMT5A or SMYD3 or EHMT2 | -
HMR_6976: S-Adenosyl-L-Methionine:Cytochrome-C-L-Lysine N6-Methyltransferase | N6-methyl-L-lysine + SAM → N6,N6-dimethyl-L-lysine + SAH | cytosol | 2.1.1.43 | (KMT2C and KMT2B) or (KMT2C and KMT2D) or KMT2E or SETD1A or SUV39H1 or DOT1L or NSD2 or KMT5B or ASH1L or KMT2A or KMT5C or SETDB2 or SETD1B or SETDB1 or ENSG00000145391 or NSD3 or SUV39H2 or NSD1 or SETMAR or EHMT1 or SETD2 or KMT5A or SMYD3 or EHMT2 | -
HMR_6977: S-Adenosyl-L-Methionine:Cytochrome-C-L-Lysine N6-Methyltransferase | N6,N6-dimethyl-L-lysine + SAM → N6,N6,N6-trimethyl-L-lysine + SAH | cytosol | 2.1.1.43 | (KMT2C and KMT2B) or (KMT2C and KMT2D) or KMT2E or SETD1A or SUV39H1 or DOT1L or NSD2 or KMT5B or ASH1L or KMT2A or KMT5C or SETDB2 or SETD1B or SETDB1 or ENSG00000145391 or NSD3 or SUV39H2 or NSD1 or SETMAR or EHMT1 or SETD2 or KMT5A or SMYD3 or EHMT2 | -
HMR_6978: Signal Peptidase I | N6,N6,N6-trimethyl-L-lysine + H2O → 2 H+ + N6,N6,N6-trimethyl-L-lysine | cytosol | 3.4.21.89, 3.4.-.- | SPCS1 and SPCS2 and SPCS3 and SEC11A and SEC11C | -
HMR_8025 | L-lysine + SAM → histone-N6-methyl-L-lysine + SAH | nucleus | 2.1.1.43 | (KMT2C and KMT2B) or (KMT2C and KMT2D) or KMT2E or SETD1A or SUV39H1 or DOT1L or EZH2 or EZH1 or NSD2 or KMT5B or ASH1L or KMT2A or KMT5C or SETDB2 or SETD1B or SETDB1 or ENSG00000145391 or NSD3 or SUV39H2 or NSD1 or SETMAR or EHMT1 or SETD2 or KMT5A or EHMT2 | -
HMR_8026 | histone-N6-methyl-L-lysine + SAM → N6,N6-dimethyl-L-lysine + SAH | nucleus | 2.1.1.43 | (KMT2C and KMT2B) or (KMT2C and KMT2D) or KMT2E or SETD1A or SUV39H1 or DOT1L or EZH2 or EZH1 or NSD2 or KMT5B or ASH1L or KMT2A or KMT5C or SETDB2 or SETD1B or SETDB1 or ENSG00000145391 or NSD3 or SUV39H2 or NSD1 or SETMAR or EHMT1 or SETD2 or KMT5A or EHMT2 | -
HMR_8027 | N6,N6-dimethyl-L-lysine + SAM → N6,N6,N6-trimethyl-L-lysine + SAH | nucleus | 2.1.1.43 | (KMT2C and KMT2B) or (KMT2C and KMT2D) or KMT2E or SETD1A or SUV39H1 or DOT1L or EZH2 or EZH1 or NSD2 or KMT5B or ASH1L or KMT2A or KMT5C or SETDB2 or SETD1B or SETDB1 or ENSG00000145391 or NSD3 or SUV39H2 or NSD1 or SETMAR or EHMT1 or SETD2 or KMT5A or EHMT2 | -
HMR_8029 | N6,N6,N6-trimethyl-L-lysine + H2O → H+ + N6,N6,N6-trimethyl-L-lysine + peptide sans lysine | endoplasmic reticulum | 3.4.21.89, 3.4.-.- | SPCS1 and SPCS2 and SPCS3 and SEC11A and SEC11C | -
HMR_4288 | AKG + H+ + lysine + NADPH → H2O + NADP+ + saccharopine | mitochondria | 1.5.1.8 | AASS | -
HMR_4667 | H2O + NAD+ + saccharopine → 2-aminoadipate 6-semialdehyde + glutamate + H+ + NADH | mitochondria | 1.5.1.9 | AASS or SCCPDH | 235294, 4774398
HMR_4739 | 2-aminoadipate 6-semialdehyde + H2O + NAD+ → 2 H+ + L-2-aminoadipate + NADH | mitochondria | 1.2.1.31 | ALDH7A1 | -
HMR_4597 | 2-oxoadipate + glutamate ⇌ AKG + L-2-aminoadipate | mitochondria | 2.6.1.39 | AADAT | 8087205
HMR_4668 | H2O + NADP+ + saccharopine → 2-aminoadipate 6-semialdehyde + glutamate + H+ + NADPH | mitochondria | 1.5.1.10 | AASS | 2117549

Genes: DLD, DLST, OGDH, AASS, AADAT, DHTKD1, SCCPDH, ALDH7A1, KMT2C, KMT2B, KMT2D, KMT2E, SETD1A, SUV39H1, DOT1L, NSD2, KMT5B, ASH1L, KMT2A, KMT5C, SETDB2, SETD1B, SETDB1, ENSG00000145391, NSD3, SUV39H2, NSD1, SETMAR, EHMT1, SETD2, KMT5A, SMYD3, EHMT2, SPCS1, SPCS2, SPCS3, SEC11A, SEC11C, TMLHE, SHMT2, ALDH9A1, BBOX1, PLOD1, PLOD3, PLOD2, COLGALT1, EZH2, EZH1